Other glycan degradation - Sinorhizobium meliloti 1021
KEGG pathway sme00511
Organism: Sinorhizobium meliloti 1021 (Prokaryotes > Bacteria > Alphaproteobacteria > Sinorhizobium)
Genes are placed on KEGG's reference pathway by orthology. The organism may not use every step.
Class: Metabolism > Glycan biosynthesis and metabolism

## Genes
lacZ1 (SM_b21655): Beta-galactosidase [K01190; EC 3.2.1.23]
hexA (SM_b21160): beta-N-acetylhexosaminidase [K12373; EC 3.2.1.52]
manB (SMc04255): Putative beta-mannosidase [K01192; EC 3.2.1.25]
